One subsystem of filtered-Reactions.tbl (DriesClose/Validation-PaRMMoSaHN), a genome-scale metabolic model of an organism or community that the file does not name: 3 reactions and 3 genes.

1. Acetyl-CoA:L-glutamate N-acetyltransferase, EC 2.3.1.1
   L-Glutamate + Acetyl-CoA -> H+ + CoA + N-Acetyl-L-glutamate  (cytosol)
   Genes: OCPOBL_27415

2. ATP:N-acetyl-L-glutamate 5-phosphotransferase, EC 2.7.2.8
   ATP + N-Acetyl-L-glutamate <-> ADP + n-acetylglutamyl-phosphate  (cytosol)
   Genes: OCPOBL_27420

3. N-acetyl-L-glutamate-5-semialdehyde:NADP+ 5-oxidoreductase (phosphrylating), EC 1.2.1.38
   Phosphate + NADP + 2-Acetamido-5-oxopentanoate <-> H+ + NADPH + n-acetylglutamyl-phosphate  (cytosol)
   Genes: OCPOBL_27410

Genes: OCPOBL_27415, OCPOBL_27420, OCPOBL_27410

Subsystem: L-ornithine biosynthesis I